One subsystem of Gut microbiome atlas model msp_0258, a genome-scale metabolic model of Firmicutes bacterium CAG:102 (metagenomic species pangenome msp_0258): 6 reactions.
The model file names no subsystems; reactions are grouped by the subsystem or pathway that their identifiers have in BiGG, VMH, KEGG or MetaCyc, so a group may be only a fragment of its pathway.

- CoA + Acetoacetyl-CoA => 2 Acetyl-CoA in the cytosol. Acetyl-CoA:acetyl-CoA C-acetyltransferase (EC 2.3.1.16, 2.3.1.9), no gene assigned.
- (S)-3-Hydroxybutyryl-CoA <=> H2O + Crotonyl-CoA in the cytosol. (S)-3-Hydroxybutanoyl-CoA hydro-lyase (EC 4.2.1.17), no gene assigned.
- Crotonyl-CoA + FADH2 => FAD + Butyryl-CoA in the cytosol. Butanoyl-CoA:oxygen 2-oxidoreductase (EC 1.3.3.6, 1.3.99.2, 1.3.99.3, 1.3.99.-), no gene assigned.
- FADH2 + (2E)-Hexenoyl-CoA => FAD + Hexanoyl-CoA in the cytosol. Hexanoyl-CoA:(acceptor) 2,3-oxidoreductase (EC 1.3.3.6, 1.3.99.2, 1.3.99.3, 1.3.99.13, 1.3.99.-), no gene assigned.
- NADH + H+ + RCHO => NAD + 1-Alcohol in the cytosol. primary_alcohol:NAD+ oxidoreductase (EC 1.1.1.1, 1.1.1.71), no gene assigned.
- NAD + Reduced rubredoxin <=> NADH + H+ + Oxidized rubredoxin in the cytosol. Rubredoxin:NAD+ oxidoreductase (EC 1.18.1.1, 1.18.1.4), no gene assigned.

Subsystem: Fatty Acid Degradation